2-Acyl-sn-glycero-3-phosphoethanolamine (N-C18:0) metabolism (SMP0696757)

Organism: Campylobacter upsaliensis JV21
Category: Metabolite Pathway / Metabolic
Propagated by homology from SMP0653520

Summary
The metabolism of 1-Acyl-sn-glycero-3-phosphoethanolamine compounds represents a tightly coordinated sequence of biosynthetic and degradative processes that connect lipid metabolism with central carbon pathways such as glycolysis. The pathway typically begins with the formation of glycerol 3-phosphate, generated through the NADPH-dependent reduction of dihydroxyacetone phosphate (DHAP) by glycerol-3-phosphate dehydrogenase, linking the lipid pathway to glycolytic intermediates. This glycerol 3-phosphate then serves as a foundational scaffold for phospholipid biosynthesis. In the first acylation step, glycerol-3-phosphate acyltransferase transfers an acyl group from a corresponding acyl-CoA (such as lauroyl-, myristoyl-, or palmitoyl-CoA) to the sn-1 position, producing a lysophosphatidic acid (LysoPA) species. A second acyl chain, typically unsaturated, is added at the sn-2 position by 1-acylglycerol-3-phosphate O-acyltransferase, forming a fully acylated phosphatidic acid (PA). This PA is then activated by CDP-diglyceride synthetase using cytidine triphosphate (CTP) to yield CDP-diacylglycerol (CDP-DG), a key intermediate in the biosynthesis of phospholipids. Through the action of phosphatidylserine synthase, L-serine is incorporated to form phosphatidylserine (PS), which is subsequently decarboxylated by phosphatidylserine decarboxylase to produce phosphatidylethanolamine (PE). This PE can then undergo N-acylation of its ethanolamine headgroup, catalyzed by phospholipase A1, which transfers an additional acyl group (often saturated) from an acyl-CoA to form 1-Acyl-sn-glycero-3-phosphoethanolamine (N-acyl-PE). At this point, the N-acyl-PE molecule may function as a membrane-associated signaling or structural lipid. However, it can also be routed back into central metabolism. Glycerophosphoryl diester phosphodiesterase hydrolyzes the compound to yield 1-acyl-sn-glycerol 3-phosphate, ethanolamine, and a proton. The liberated ethanolamine is further catabolized by ethanolamine ammonia-lyase, which converts it into acetaldehyde and ammonia. Acetaldehyde is then oxidized by acetaldehyde dehydrogenase in the presence of NAD⁺ and Coenzyme A to form acetyl-CoA, a core metabolic intermediate that feeds directly into the TCA cycle or glycolysis via the acetyl-CoA.